Arginine and proline metabolism in an organism or community that the file does not name
Subsystem of AAA028E20_SEED_model (joshamilton/Hamilton_acI_2017), a genome-scale metabolic model of an organism or community that the file does not name. It holds 6 reactions and 3 genes.
The model file names no subsystems; reactions are grouped by the subsystem or pathway that their identifiers have in BiGG, VMH, KEGG or MetaCyc, so a group may be only a fragment of its pathway.

1. L-Proline:NAD+ 5-oxidoreductase (rxn00929_c0), EC 1.5.1.2
   L-Proline + NAD ⇌ H+ + NADH + 1-Pyrroline-5-carboxylate  (cytosol_0)
   Genes: AAA028E20_CDS_1295

2. L-Proline:NADP+ 5-oxidoreductase (rxn00931_c0), EC 1.5.1.2
   NADP + L-Proline ⇌ H+ + 1-Pyrroline-5-carboxylate + NADPH  (cytosol_0)
   Genes: AAA028E20_CDS_1295

3. 4-Aminobutyraldehyde:NAD+ oxidoreductase (rxn01459_c0), EC 1.2.1.3
   4-Aminobutanal + NADP + H2O → 2 H+ + GABA + NADPH  (cytosol_0)
   Genes: AAA028E20_CDS_1021

4. 4-aminobutanal:NAD+ 1-oxidoreductase (rxn01851_c0), EC 1.2.1.3
   4-Aminobutanal + H2O + NAD → 2 H+ + NADH + GABA  (cytosol_0)
   Genes: AAA028E20_CDS_1021

5. Carbamoyl-phosphate:L-ornithine carbamoyltransferase (rxn01019_c0), EC 2.1.3.3
   Ornithine + Carbamoylphosphate → 2 H+ + Phosphate + Citrulline  (cytosol_0)
   Genes: AAA028E20_CDS_1068

6. L-glutamate 5-semialdehyde dehydratase (spontaneous) (rxn02374_c0)
   L-Glutamate5-semialdehyde → H+ + H2O + 1-Pyrroline-5-carboxylate  (cytosol_0)
   Genes: unknown gene

Genes: AAA028E20_CDS_1295, AAA028E20_CDS_1021, AAA028E20_CDS_1068